BPE_RA12 (Devlin-Moyer/macaw): D-Alanine metabolism
Organism: an organism or community that the file does not name
4 reactions and 7 genes.

1. alanine racemase, EC 5.1.1.1
   L-Alanine <-> D-Alanine  (system)
   Genes: BP1221 or BP2228

2. D-Alanine:2-oxoglutarate aminotransferase, EC 2.6.1.21
   2-Oxoglutarate + D-Alanine <-> Pyruvate + D-Glutamate  (system)
   Genes: BP0103 or BP0769

3. D-alanine:D-alanine ligase (ADP-forming), EC 6.3.2.4
   ATP + 2 D-Alanine <-> ADP + Orthophosphate + D-Alanyl-D-alanine  (system)
   Genes: BP3021

4. D-Alanine:poly(ribitol phosphate) ligase (AMP-forming), EC 6.1.1.13
   ATP + D-Alanine + Poly(ribitol phosphate) -> Diphosphate + AMP + O-D-Alanyl-poly(ribitol phosphate)  (system)
   Genes: BP2987 or BP2991